Reactions with no subsystem in Saccharomyces cerevisiae S288C (part 99 of 132)
Subsystem of modelSCE_EST (edkerk/pcSecYeastSpecies), a genome-scale metabolic model of Saccharomyces cerevisiae S288C. It holds 21264 reactions and 874 genes.

18456. r_YGR209C_peptide_translation
   422 H2O + 211 ATP + 211 GTP + 15 Ala-tRNA(Ala) + Arg-tRNA(Arg) + 2 Asn-tRNA(Asn) + 7 Asp-tRNA(Asp) + 2 Cys-tRNA(Cys) + 4 Gln-tRNA(Gln) + 6 Glu-tRNA(Glu) + 5 Gly-tRNA(Gly) + 5 Ile-tRNA(Ile) + 5 Leu-tRNA(Leu) + 9 Lys-tRNA(Lys) + 5 Met-tRNA(Met) + 5 Phe-tRNA(Phe) + 4 Pro-tRNA(Pro) + 9 Ser-tRNA(Ser) + 4 Thr-tRNA(Thr) + Trp-tRNA(Trp) + 4 Tyr-tRNA(Tyr) + 12 Val-tRNA(Val) -> 422 H+ + 422 phosphate + 211 ADP + 211 GDP + 15 tRNA(Ala) + tRNA(Arg) + 2 tRNA(Asn) + 7 tRNA(Asp) + 2 tRNA(Cys) + 4 tRNA(Gln) + 6 tRNA(Glu) + 5 tRNA(Gly) + 5 tRNA(Ile) + 5 tRNA(Leu) + 9 tRNA(Lys) + 5 tRNA(Met) + 5 tRNA(Phe) + 4 tRNA(Pro) + 9 tRNA(Ser) + 4 tRNA(Thr) + tRNA(Trp) + 4 tRNA(Tyr) + 12 tRNA(Val) + YGR209C_peptide  (cytoplasm)

18457. r_YGR216C_peptide_translation
   2442 H2O + 1221 ATP + 1221 GTP + 29 Ala-tRNA(Ala) + 23 Arg-tRNA(Arg) + 40 Asn-tRNA(Asn) + 16 Asp-tRNA(Asp) + 10 Cys-tRNA(Cys) + 21 Gln-tRNA(Gln) + 26 Glu-tRNA(Glu) + 18 Gly-tRNA(Gly) + 11 His-tRNA(His) + 51 Ile-tRNA(Ile) + 81 Leu-tRNA(Leu) + 36 Lys-tRNA(Lys) + 16 Met-tRNA(Met) + 44 Phe-tRNA(Phe) + 27 Pro-tRNA(Pro) + 54 Ser-tRNA(Ser) + 30 Thr-tRNA(Thr) + 5 Trp-tRNA(Trp) + 35 Tyr-tRNA(Tyr) + 37 Val-tRNA(Val) -> 2442 H+ + 2442 phosphate + 1221 ADP + 1221 GDP + 29 tRNA(Ala) + 23 tRNA(Arg) + 40 tRNA(Asn) + 16 tRNA(Asp) + 10 tRNA(Cys) + 21 tRNA(Gln) + 26 tRNA(Glu) + 18 tRNA(Gly) + 11 tRNA(His) + 51 tRNA(Ile) + 81 tRNA(Leu) + 36 tRNA(Lys) + 16 tRNA(Met) + 44 tRNA(Phe) + 27 tRNA(Pro) + 54 tRNA(Ser) + 30 tRNA(Thr) + 5 tRNA(Trp) + 35 tRNA(Tyr) + 37 tRNA(Val) + YGR216C_peptide  (cytoplasm)

18458. r_YGR227W_peptide_translation
   2106 H2O + 1053 ATP + 1053 GTP + 17 Ala-tRNA(Ala) + 20 Arg-tRNA(Arg) + 22 Asn-tRNA(Asn) + 10 Asp-tRNA(Asp) + 8 Cys-tRNA(Cys) + 13 Gln-tRNA(Gln) + 17 Glu-tRNA(Glu) + 18 Gly-tRNA(Gly) + 11 His-tRNA(His) + 61 Ile-tRNA(Ile) + 64 Leu-tRNA(Leu) + 25 Lys-tRNA(Lys) + 14 Met-tRNA(Met) + 51 Phe-tRNA(Phe) + 34 Pro-tRNA(Pro) + 26 Ser-tRNA(Ser) + 43 Thr-tRNA(Thr) + 14 Trp-tRNA(Trp) + 27 Tyr-tRNA(Tyr) + 31 Val-tRNA(Val) -> 2106 H+ + 2106 phosphate + 1053 ADP + 1053 GDP + 17 tRNA(Ala) + 20 tRNA(Arg) + 22 tRNA(Asn) + 10 tRNA(Asp) + 8 tRNA(Cys) + 13 tRNA(Gln) + 17 tRNA(Glu) + 18 tRNA(Gly) + 11 tRNA(His) + 61 tRNA(Ile) + 64 tRNA(Leu) + 25 tRNA(Lys) + 14 tRNA(Met) + 51 tRNA(Phe) + 34 tRNA(Pro) + 26 tRNA(Ser) + 43 tRNA(Thr) + 14 tRNA(Trp) + 27 tRNA(Tyr) + 31 tRNA(Val) + YGR227W_peptide  (cytoplasm)

18459. r_YGR234W_peptide_translation
   1602 H2O + 801 ATP + 801 GTP + 39 Ala-tRNA(Ala) + 10 Arg-tRNA(Arg) + 17 Asn-tRNA(Asn) + 18 Asp-tRNA(Asp) + 4 Cys-tRNA(Cys) + 16 Gln-tRNA(Gln) + 33 Glu-tRNA(Glu) + 19 Gly-tRNA(Gly) + 15 His-tRNA(His) + 30 Ile-tRNA(Ile) + 36 Leu-tRNA(Leu) + 31 Lys-tRNA(Lys) + 11 Met-tRNA(Met) + 13 Phe-tRNA(Phe) + 21 Pro-tRNA(Pro) + 17 Ser-tRNA(Ser) + 24 Thr-tRNA(Thr) + 4 Trp-tRNA(Trp) + 14 Tyr-tRNA(Tyr) + 28 Val-tRNA(Val) -> 1602 H+ + 1602 phosphate + 801 ADP + 801 GDP + 39 tRNA(Ala) + 10 tRNA(Arg) + 17 tRNA(Asn) + 18 tRNA(Asp) + 4 tRNA(Cys) + 16 tRNA(Gln) + 33 tRNA(Glu) + 19 tRNA(Gly) + 15 tRNA(His) + 30 tRNA(Ile) + 36 tRNA(Leu) + 31 tRNA(Lys) + 11 tRNA(Met) + 13 tRNA(Phe) + 21 tRNA(Pro) + 17 tRNA(Ser) + 24 tRNA(Thr) + 4 tRNA(Trp) + 14 tRNA(Tyr) + 28 tRNA(Val) + YGR234W_peptide  (cytoplasm)

18460. r_YGR240C_peptide_translation
   3954 H2O + 1977 ATP + 1977 GTP + 86 Ala-tRNA(Ala) + 49 Arg-tRNA(Arg) + 45 Asn-tRNA(Asn) + 59 Asp-tRNA(Asp) + 12 Cys-tRNA(Cys) + 28 Gln-tRNA(Gln) + 67 Glu-tRNA(Glu) + 82 Gly-tRNA(Gly) + 23 His-tRNA(His) + 62 Ile-tRNA(Ile) + 86 Leu-tRNA(Leu) + 63 Lys-tRNA(Lys) + 15 Met-tRNA(Met) + 40 Phe-tRNA(Phe) + 28 Pro-tRNA(Pro) + 76 Ser-tRNA(Ser) + 63 Thr-tRNA(Thr) + 12 Trp-tRNA(Trp) + 21 Tyr-tRNA(Tyr) + 71 Val-tRNA(Val) -> 3954 H+ + 3954 phosphate + 1977 ADP + 1977 GDP + 86 tRNA(Ala) + 49 tRNA(Arg) + 45 tRNA(Asn) + 59 tRNA(Asp) + 12 tRNA(Cys) + 28 tRNA(Gln) + 67 tRNA(Glu) + 82 tRNA(Gly) + 23 tRNA(His) + 62 tRNA(Ile) + 86 tRNA(Leu) + 63 tRNA(Lys) + 15 tRNA(Met) + 40 tRNA(Phe) + 28 tRNA(Pro) + 76 tRNA(Ser) + 63 tRNA(Thr) + 12 tRNA(Trp) + 21 tRNA(Tyr) + 71 tRNA(Val) + YGR240C_peptide  (cytoplasm)

18461. r_YGR243W_peptide_translation
   590 H2O + 295 ATP + 295 GTP + 16 Ala-tRNA(Ala) + 7 Arg-tRNA(Arg) + 10 Asn-tRNA(Asn) + 2 Asp-tRNA(Asp) + Cys-tRNA(Cys) + 3 Gln-tRNA(Gln) + 3 Glu-tRNA(Glu) + 10 Gly-tRNA(Gly) + 4 His-tRNA(His) + 10 Ile-tRNA(Ile) + 11 Leu-tRNA(Leu) + 10 Lys-tRNA(Lys) + 3 Met-tRNA(Met) + 11 Phe-tRNA(Phe) + 7 Pro-tRNA(Pro) + 10 Ser-tRNA(Ser) + 12 Thr-tRNA(Thr) + 5 Trp-tRNA(Trp) + 3 Tyr-tRNA(Tyr) + 9 Val-tRNA(Val) -> 590 H+ + 590 phosphate + 295 ADP + 295 GDP + 16 tRNA(Ala) + 7 tRNA(Arg) + 10 tRNA(Asn) + 2 tRNA(Asp) + tRNA(Cys) + 3 tRNA(Gln) + 3 tRNA(Glu) + 10 tRNA(Gly) + 4 tRNA(His) + 10 tRNA(Ile) + 11 tRNA(Leu) + 10 tRNA(Lys) + 3 tRNA(Met) + 11 tRNA(Phe) + 7 tRNA(Pro) + 10 tRNA(Ser) + 12 tRNA(Thr) + 5 tRNA(Trp) + 3 tRNA(Tyr) + 9 tRNA(Val) + YGR243W_peptide  (cytoplasm)

18462. r_YGR244C_peptide_translation
   1714 H2O + 857 ATP + 857 GTP + 41 Ala-tRNA(Ala) + 18 Arg-tRNA(Arg) + 19 Asn-tRNA(Asn) + 25 Asp-tRNA(Asp) + 5 Cys-tRNA(Cys) + 18 Gln-tRNA(Gln) + 31 Glu-tRNA(Glu) + 33 Gly-tRNA(Gly) + 8 His-tRNA(His) + 30 Ile-tRNA(Ile) + 34 Leu-tRNA(Leu) + 38 Lys-tRNA(Lys) + 12 Met-tRNA(Met) + 16 Phe-tRNA(Phe) + 16 Pro-tRNA(Pro) + 26 Ser-tRNA(Ser) + 19 Thr-tRNA(Thr) + Trp-tRNA(Trp) + 11 Tyr-tRNA(Tyr) + 27 Val-tRNA(Val) -> 1714 H+ + 1714 phosphate + 857 ADP + 857 GDP + 41 tRNA(Ala) + 18 tRNA(Arg) + 19 tRNA(Asn) + 25 tRNA(Asp) + 5 tRNA(Cys) + 18 tRNA(Gln) + 31 tRNA(Glu) + 33 tRNA(Gly) + 8 tRNA(His) + 30 tRNA(Ile) + 34 tRNA(Leu) + 38 tRNA(Lys) + 12 tRNA(Met) + 16 tRNA(Phe) + 16 tRNA(Pro) + 26 tRNA(Ser) + 19 tRNA(Thr) + tRNA(Trp) + 11 tRNA(Tyr) + 27 tRNA(Val) + YGR244C_peptide  (cytoplasm)

18463. r_YGR247W_peptide_translation
   962 H2O + 481 ATP + 481 GTP + 15 Ala-tRNA(Ala) + 11 Arg-tRNA(Arg) + 9 Asn-tRNA(Asn) + 11 Asp-tRNA(Asp) + 6 Cys-tRNA(Cys) + 14 Gln-tRNA(Gln) + 13 Glu-tRNA(Glu) + 12 Gly-tRNA(Gly) + 8 His-tRNA(His) + 11 Ile-tRNA(Ile) + 16 Leu-tRNA(Leu) + 13 Lys-tRNA(Lys) + 6 Met-tRNA(Met) + 9 Phe-tRNA(Phe) + 12 Pro-tRNA(Pro) + 23 Ser-tRNA(Ser) + 9 Thr-tRNA(Thr) + 5 Trp-tRNA(Trp) + 6 Tyr-tRNA(Tyr) + 31 Val-tRNA(Val) -> 962 H+ + 962 phosphate + 481 ADP + 481 GDP + 15 tRNA(Ala) + 11 tRNA(Arg) + 9 tRNA(Asn) + 11 tRNA(Asp) + 6 tRNA(Cys) + 14 tRNA(Gln) + 13 tRNA(Glu) + 12 tRNA(Gly) + 8 tRNA(His) + 11 tRNA(Ile) + 16 tRNA(Leu) + 13 tRNA(Lys) + 6 tRNA(Met) + 9 tRNA(Phe) + 12 tRNA(Pro) + 23 tRNA(Ser) + 9 tRNA(Thr) + 5 tRNA(Trp) + 6 tRNA(Tyr) + 31 tRNA(Val) + YGR247W_peptide  (cytoplasm)

18464. r_YGR248W_peptide_translation
   1026 H2O + 513 ATP + 513 GTP + 18 Ala-tRNA(Ala) + 7 Arg-tRNA(Arg) + 15 Asn-tRNA(Asn) + 13 Asp-tRNA(Asp) + 6 Cys-tRNA(Cys) + 8 Gln-tRNA(Gln) + 20 Glu-tRNA(Glu) + 17 Gly-tRNA(Gly) + 5 His-tRNA(His) + 15 Ile-tRNA(Ile) + 26 Leu-tRNA(Leu) + 18 Lys-tRNA(Lys) + 7 Met-tRNA(Met) + 15 Phe-tRNA(Phe) + 12 Pro-tRNA(Pro) + 15 Ser-tRNA(Ser) + 10 Thr-tRNA(Thr) + 4 Trp-tRNA(Trp) + 5 Tyr-tRNA(Tyr) + 20 Val-tRNA(Val) -> 1026 H+ + 1026 phosphate + 513 ADP + 513 GDP + 18 tRNA(Ala) + 7 tRNA(Arg) + 15 tRNA(Asn) + 13 tRNA(Asp) + 6 tRNA(Cys) + 8 tRNA(Gln) + 20 tRNA(Glu) + 17 tRNA(Gly) + 5 tRNA(His) + 15 tRNA(Ile) + 26 tRNA(Leu) + 18 tRNA(Lys) + 7 tRNA(Met) + 15 tRNA(Phe) + 12 tRNA(Pro) + 15 tRNA(Ser) + 10 tRNA(Thr) + 4 tRNA(Trp) + 5 tRNA(Tyr) + 20 tRNA(Val) + YGR248W_peptide  (cytoplasm)

18465. r_YGR254W_peptide_translation
   1754 H2O + 877 ATP + 877 GTP + 55 Ala-tRNA(Ala) + 14 Arg-tRNA(Arg) + 19 Asn-tRNA(Asn) + 31 Asp-tRNA(Asp) + Cys-tRNA(Cys) + 9 Gln-tRNA(Gln) + 25 Glu-tRNA(Glu) + 37 Gly-tRNA(Gly) + 11 His-tRNA(His) + 23 Ile-tRNA(Ile) + 40 Leu-tRNA(Leu) + 37 Lys-tRNA(Lys) + 7 Met-tRNA(Met) + 16 Phe-tRNA(Phe) + 15 Pro-tRNA(Pro) + 31 Ser-tRNA(Ser) + 20 Thr-tRNA(Thr) + 5 Trp-tRNA(Trp) + 9 Tyr-tRNA(Tyr) + 33 Val-tRNA(Val) -> 1754 H+ + 1754 phosphate + 877 ADP + 877 GDP + 55 tRNA(Ala) + 14 tRNA(Arg) + 19 tRNA(Asn) + 31 tRNA(Asp) + tRNA(Cys) + 9 tRNA(Gln) + 25 tRNA(Glu) + 37 tRNA(Gly) + 11 tRNA(His) + 23 tRNA(Ile) + 40 tRNA(Leu) + 37 tRNA(Lys) + 7 tRNA(Met) + 16 tRNA(Phe) + 15 tRNA(Pro) + 31 tRNA(Ser) + 20 tRNA(Thr) + 5 tRNA(Trp) + 9 tRNA(Tyr) + 33 tRNA(Val) + YGR254W_peptide  (cytoplasm)

18466. r_YGR255C_peptide_translation
   1922 H2O + 961 ATP + 961 GTP + 32 Ala-tRNA(Ala) + 26 Arg-tRNA(Arg) + 25 Asn-tRNA(Asn) + 36 Asp-tRNA(Asp) + 3 Cys-tRNA(Cys) + 8 Gln-tRNA(Gln) + 19 Glu-tRNA(Glu) + 28 Gly-tRNA(Gly) + 9 His-tRNA(His) + 29 Ile-tRNA(Ile) + 57 Leu-tRNA(Leu) + 27 Lys-tRNA(Lys) + 16 Met-tRNA(Met) + 17 Phe-tRNA(Phe) + 28 Pro-tRNA(Pro) + 36 Ser-tRNA(Ser) + 32 Thr-tRNA(Thr) + 5 Trp-tRNA(Trp) + 19 Tyr-tRNA(Tyr) + 28 Val-tRNA(Val) -> 1922 H+ + 1922 phosphate + 961 ADP + 961 GDP + 32 tRNA(Ala) + 26 tRNA(Arg) + 25 tRNA(Asn) + 36 tRNA(Asp) + 3 tRNA(Cys) + 8 tRNA(Gln) + 19 tRNA(Glu) + 28 tRNA(Gly) + 9 tRNA(His) + 29 tRNA(Ile) + 57 tRNA(Leu) + 27 tRNA(Lys) + 16 tRNA(Met) + 17 tRNA(Phe) + 28 tRNA(Pro) + 36 tRNA(Ser) + 32 tRNA(Thr) + 5 tRNA(Trp) + 19 tRNA(Tyr) + 28 tRNA(Val) + YGR255C_peptide  (cytoplasm)

18467. r_YGR256W_peptide_translation
   1974 H2O + 987 ATP + 987 GTP + 51 Ala-tRNA(Ala) + 24 Arg-tRNA(Arg) + 18 Asn-tRNA(Asn) + 32 Asp-tRNA(Asp) + 6 Cys-tRNA(Cys) + 13 Gln-tRNA(Gln) + 25 Glu-tRNA(Glu) + 46 Gly-tRNA(Gly) + 11 His-tRNA(His) + 40 Ile-tRNA(Ile) + 43 Leu-tRNA(Leu) + 32 Lys-tRNA(Lys) + 12 Met-tRNA(Met) + 21 Phe-tRNA(Phe) + 20 Pro-tRNA(Pro) + 28 Ser-tRNA(Ser) + 23 Thr-tRNA(Thr) + 8 Trp-tRNA(Trp) + 15 Tyr-tRNA(Tyr) + 25 Val-tRNA(Val) -> 1974 H+ + 1974 phosphate + 987 ADP + 987 GDP + 51 tRNA(Ala) + 24 tRNA(Arg) + 18 tRNA(Asn) + 32 tRNA(Asp) + 6 tRNA(Cys) + 13 tRNA(Gln) + 25 tRNA(Glu) + 46 tRNA(Gly) + 11 tRNA(His) + 40 tRNA(Ile) + 43 tRNA(Leu) + 32 tRNA(Lys) + 12 tRNA(Met) + 21 tRNA(Phe) + 20 tRNA(Pro) + 28 tRNA(Ser) + 23 tRNA(Thr) + 8 tRNA(Trp) + 15 tRNA(Tyr) + 25 tRNA(Val) + YGR256W_peptide  (cytoplasm)

18468. r_YGR260W_peptide_translation
   2142 H2O + 1071 ATP + 1071 GTP + 33 Ala-tRNA(Ala) + 18 Arg-tRNA(Arg) + 22 Asn-tRNA(Asn) + 25 Asp-tRNA(Asp) + 13 Cys-tRNA(Cys) + 12 Gln-tRNA(Gln) + 26 Glu-tRNA(Glu) + 38 Gly-tRNA(Gly) + 7 His-tRNA(His) + 43 Ile-tRNA(Ile) + 51 Leu-tRNA(Leu) + 31 Lys-tRNA(Lys) + 19 Met-tRNA(Met) + 39 Phe-tRNA(Phe) + 20 Pro-tRNA(Pro) + 40 Ser-tRNA(Ser) + 30 Thr-tRNA(Thr) + 8 Trp-tRNA(Trp) + 25 Tyr-tRNA(Tyr) + 35 Val-tRNA(Val) -> 2142 H+ + 2142 phosphate + 1071 ADP + 1071 GDP + 33 tRNA(Ala) + 18 tRNA(Arg) + 22 tRNA(Asn) + 25 tRNA(Asp) + 13 tRNA(Cys) + 12 tRNA(Gln) + 26 tRNA(Glu) + 38 tRNA(Gly) + 7 tRNA(His) + 43 tRNA(Ile) + 51 tRNA(Leu) + 31 tRNA(Lys) + 19 tRNA(Met) + 39 tRNA(Phe) + 20 tRNA(Pro) + 40 tRNA(Ser) + 30 tRNA(Thr) + 8 tRNA(Trp) + 25 tRNA(Tyr) + 35 tRNA(Val) + YGR260W_peptide  (cytoplasm)

18469. r_YGR264C_peptide_translation
   3010 H2O + 1505 ATP + 1505 GTP + 47 Ala-tRNA(Ala) + 24 Arg-tRNA(Arg) + 54 Asn-tRNA(Asn) + 45 Asp-tRNA(Asp) + 10 Cys-tRNA(Cys) + 27 Gln-tRNA(Gln) + 51 Glu-tRNA(Glu) + 37 Gly-tRNA(Gly) + 22 His-tRNA(His) + 41 Ile-tRNA(Ile) + 75 Leu-tRNA(Leu) + 62 Lys-tRNA(Lys) + 11 Met-tRNA(Met) + 32 Phe-tRNA(Phe) + 34 Pro-tRNA(Pro) + 54 Ser-tRNA(Ser) + 32 Thr-tRNA(Thr) + 13 Trp-tRNA(Trp) + 35 Tyr-tRNA(Tyr) + 46 Val-tRNA(Val) -> 3010 H+ + 3010 phosphate + 1505 ADP + 1505 GDP + 47 tRNA(Ala) + 24 tRNA(Arg) + 54 tRNA(Asn) + 45 tRNA(Asp) + 10 tRNA(Cys) + 27 tRNA(Gln) + 51 tRNA(Glu) + 37 tRNA(Gly) + 22 tRNA(His) + 41 tRNA(Ile) + 75 tRNA(Leu) + 62 tRNA(Lys) + 11 tRNA(Met) + 32 tRNA(Phe) + 34 tRNA(Pro) + 54 tRNA(Ser) + 32 tRNA(Thr) + 13 tRNA(Trp) + 35 tRNA(Tyr) + 46 tRNA(Val) + YGR264C_peptide  (cytoplasm)

18470. r_YGR267C_peptide_translation
   978 H2O + 489 ATP + 489 GTP + 13 Ala-tRNA(Ala) + 19 Arg-tRNA(Arg) + 7 Asn-tRNA(Asn) + 9 Asp-tRNA(Asp) + 3 Cys-tRNA(Cys) + 10 Gln-tRNA(Gln) + 24 Glu-tRNA(Glu) + 15 Gly-tRNA(Gly) + 8 His-tRNA(His) + 19 Ile-tRNA(Ile) + 22 Leu-tRNA(Leu) + 13 Lys-tRNA(Lys) + 11 Met-tRNA(Met) + 7 Phe-tRNA(Phe) + 10 Pro-tRNA(Pro) + 13 Ser-tRNA(Ser) + 16 Thr-tRNA(Thr) + Trp-tRNA(Trp) + 7 Tyr-tRNA(Tyr) + 17 Val-tRNA(Val) -> 978 H+ + 978 phosphate + 489 ADP + 489 GDP + 13 tRNA(Ala) + 19 tRNA(Arg) + 7 tRNA(Asn) + 9 tRNA(Asp) + 3 tRNA(Cys) + 10 tRNA(Gln) + 24 tRNA(Glu) + 15 tRNA(Gly) + 8 tRNA(His) + 19 tRNA(Ile) + 22 tRNA(Leu) + 13 tRNA(Lys) + 11 tRNA(Met) + 7 tRNA(Phe) + 10 tRNA(Pro) + 13 tRNA(Ser) + 16 tRNA(Thr) + tRNA(Trp) + 7 tRNA(Tyr) + 17 tRNA(Val) + YGR267C_peptide  (cytoplasm)

18471. r_YGR277C_peptide_translation
   1226 H2O + 613 ATP + 613 GTP + 8 Ala-tRNA(Ala) + 13 Arg-tRNA(Arg) + 12 Asn-tRNA(Asn) + 12 Asp-tRNA(Asp) + 8 Cys-tRNA(Cys) + 13 Gln-tRNA(Gln) + 25 Glu-tRNA(Glu) + 19 Gly-tRNA(Gly) + 11 His-tRNA(His) + 25 Ile-tRNA(Ile) + 33 Leu-tRNA(Leu) + 17 Lys-tRNA(Lys) + 6 Met-tRNA(Met) + 10 Phe-tRNA(Phe) + 16 Pro-tRNA(Pro) + 23 Ser-tRNA(Ser) + 20 Thr-tRNA(Thr) + 3 Trp-tRNA(Trp) + 7 Tyr-tRNA(Tyr) + 25 Val-tRNA(Val) -> 1226 H+ + 1226 phosphate + 613 ADP + 613 GDP + 8 tRNA(Ala) + 13 tRNA(Arg) + 12 tRNA(Asn) + 12 tRNA(Asp) + 8 tRNA(Cys) + 13 tRNA(Gln) + 25 tRNA(Glu) + 19 tRNA(Gly) + 11 tRNA(His) + 25 tRNA(Ile) + 33 tRNA(Leu) + 17 tRNA(Lys) + 6 tRNA(Met) + 10 tRNA(Phe) + 16 tRNA(Pro) + 23 tRNA(Ser) + 20 tRNA(Thr) + 3 tRNA(Trp) + 7 tRNA(Tyr) + 25 tRNA(Val) + YGR277C_peptide  (cytoplasm)

18472. r_YGR282C_peptide_translation
   1258 H2O + 629 ATP + 629 GTP + 31 Ala-tRNA(Ala) + 4 Arg-tRNA(Arg) + 16 Asn-tRNA(Asn) + 24 Asp-tRNA(Asp) + 4 Cys-tRNA(Cys) + 13 Gln-tRNA(Gln) + 15 Glu-tRNA(Glu) + 21 Gly-tRNA(Gly) + 2 His-tRNA(His) + 11 Ile-tRNA(Ile) + 18 Leu-tRNA(Leu) + 16 Lys-tRNA(Lys) + 6 Met-tRNA(Met) + 18 Phe-tRNA(Phe) + 6 Pro-tRNA(Pro) + 36 Ser-tRNA(Ser) + 27 Thr-tRNA(Thr) + 9 Trp-tRNA(Trp) + 12 Tyr-tRNA(Tyr) + 25 Val-tRNA(Val) -> 1258 H+ + 1258 phosphate + 629 ADP + 629 GDP + 31 tRNA(Ala) + 4 tRNA(Arg) + 16 tRNA(Asn) + 24 tRNA(Asp) + 4 tRNA(Cys) + 13 tRNA(Gln) + 15 tRNA(Glu) + 21 tRNA(Gly) + 2 tRNA(His) + 11 tRNA(Ile) + 18 tRNA(Leu) + 16 tRNA(Lys) + 6 tRNA(Met) + 18 tRNA(Phe) + 6 tRNA(Pro) + 36 tRNA(Ser) + 27 tRNA(Thr) + 9 tRNA(Trp) + 12 tRNA(Tyr) + 25 tRNA(Val) + YGR282C_peptide  (cytoplasm)

18473. r_YGR286C_peptide_translation
   1506 H2O + 753 ATP + 753 GTP + 34 Ala-tRNA(Ala) + 18 Arg-tRNA(Arg) + 12 Asn-tRNA(Asn) + 20 Asp-tRNA(Asp) + 10 Cys-tRNA(Cys) + 15 Gln-tRNA(Gln) + 24 Glu-tRNA(Glu) + 22 Gly-tRNA(Gly) + 10 His-tRNA(His) + 20 Ile-tRNA(Ile) + 32 Leu-tRNA(Leu) + 33 Lys-tRNA(Lys) + 19 Met-tRNA(Met) + 7 Phe-tRNA(Phe) + 11 Pro-tRNA(Pro) + 26 Ser-tRNA(Ser) + 33 Thr-tRNA(Thr) + 5 Trp-tRNA(Trp) + 11 Tyr-tRNA(Tyr) + 14 Val-tRNA(Val) -> 1506 H+ + 1506 phosphate + 753 ADP + 753 GDP + 34 tRNA(Ala) + 18 tRNA(Arg) + 12 tRNA(Asn) + 20 tRNA(Asp) + 10 tRNA(Cys) + 15 tRNA(Gln) + 24 tRNA(Glu) + 22 tRNA(Gly) + 10 tRNA(His) + 20 tRNA(Ile) + 32 tRNA(Leu) + 33 tRNA(Lys) + 19 tRNA(Met) + 7 tRNA(Phe) + 11 tRNA(Pro) + 26 tRNA(Ser) + 33 tRNA(Thr) + 5 tRNA(Trp) + 11 tRNA(Tyr) + 14 tRNA(Val) + YGR286C_peptide  (cytoplasm)

18474. r_YGR287C_peptide_translation
   2362 H2O + 1181 ATP + 1181 GTP + 30 Ala-tRNA(Ala) + 25 Arg-tRNA(Arg) + 35 Asn-tRNA(Asn) + 44 Asp-tRNA(Asp) + 5 Cys-tRNA(Cys) + 13 Gln-tRNA(Gln) + 48 Glu-tRNA(Glu) + 33 Gly-tRNA(Gly) + 14 His-tRNA(His) + 33 Ile-tRNA(Ile) + 39 Leu-tRNA(Leu) + 47 Lys-tRNA(Lys) + 10 Met-tRNA(Met) + 37 Phe-tRNA(Phe) + 30 Pro-tRNA(Pro) + 48 Ser-tRNA(Ser) + 29 Thr-tRNA(Thr) + 20 Trp-tRNA(Trp) + 28 Tyr-tRNA(Tyr) + 22 Val-tRNA(Val) -> 2362 H+ + 2362 phosphate + 1181 ADP + 1181 GDP + 30 tRNA(Ala) + 25 tRNA(Arg) + 35 tRNA(Asn) + 44 tRNA(Asp) + 5 tRNA(Cys) + 13 tRNA(Gln) + 48 tRNA(Glu) + 33 tRNA(Gly) + 14 tRNA(His) + 33 tRNA(Ile) + 39 tRNA(Leu) + 47 tRNA(Lys) + 10 tRNA(Met) + 37 tRNA(Phe) + 30 tRNA(Pro) + 48 tRNA(Ser) + 29 tRNA(Thr) + 20 tRNA(Trp) + 28 tRNA(Tyr) + 22 tRNA(Val) + YGR287C_peptide  (cytoplasm)

18475. r_YGR289C_peptide_translation
   2470 H2O + 1235 ATP + 1235 GTP + 55 Ala-tRNA(Ala) + 20 Arg-tRNA(Arg) + 31 Asn-tRNA(Asn) + 22 Asp-tRNA(Asp) + 14 Cys-tRNA(Cys) + 22 Gln-tRNA(Gln) + 35 Glu-tRNA(Glu) + 49 Gly-tRNA(Gly) + 2 His-tRNA(His) + 43 Ile-tRNA(Ile) + 67 Leu-tRNA(Leu) + 32 Lys-tRNA(Lys) + 19 Met-tRNA(Met) + 31 Phe-tRNA(Phe) + 14 Pro-tRNA(Pro) + 53 Ser-tRNA(Ser) + 38 Thr-tRNA(Thr) + 15 Trp-tRNA(Trp) + 23 Tyr-tRNA(Tyr) + 32 Val-tRNA(Val) -> 2470 H+ + 2470 phosphate + 1235 ADP + 1235 GDP + 55 tRNA(Ala) + 20 tRNA(Arg) + 31 tRNA(Asn) + 22 tRNA(Asp) + 14 tRNA(Cys) + 22 tRNA(Gln) + 35 tRNA(Glu) + 49 tRNA(Gly) + 2 tRNA(His) + 43 tRNA(Ile) + 67 tRNA(Leu) + 32 tRNA(Lys) + 19 tRNA(Met) + 31 tRNA(Phe) + 14 tRNA(Pro) + 53 tRNA(Ser) + 38 tRNA(Thr) + 15 tRNA(Trp) + 23 tRNA(Tyr) + 32 tRNA(Val) + YGR289C_peptide  (cytoplasm)

18476. r_YGR292W_peptide_translation
   2342 H2O + 1171 ATP + 1171 GTP + 25 Ala-tRNA(Ala) + 26 Arg-tRNA(Arg) + 29 Asn-tRNA(Asn) + 45 Asp-tRNA(Asp) + 5 Cys-tRNA(Cys) + 17 Gln-tRNA(Gln) + 43 Glu-tRNA(Glu) + 37 Gly-tRNA(Gly) + 14 His-tRNA(His) + 35 Ile-tRNA(Ile) + 38 Leu-tRNA(Leu) + 46 Lys-tRNA(Lys) + 9 Met-tRNA(Met) + 41 Phe-tRNA(Phe) + 28 Pro-tRNA(Pro) + 44 Ser-tRNA(Ser) + 33 Thr-tRNA(Thr) + 20 Trp-tRNA(Trp) + 26 Tyr-tRNA(Tyr) + 24 Val-tRNA(Val) -> 2342 H+ + 2342 phosphate + 1171 ADP + 1171 GDP + 25 tRNA(Ala) + 26 tRNA(Arg) + 29 tRNA(Asn) + 45 tRNA(Asp) + 5 tRNA(Cys) + 17 tRNA(Gln) + 43 tRNA(Glu) + 37 tRNA(Gly) + 14 tRNA(His) + 35 tRNA(Ile) + 38 tRNA(Leu) + 46 tRNA(Lys) + 9 tRNA(Met) + 41 tRNA(Phe) + 28 tRNA(Pro) + 44 tRNA(Ser) + 33 tRNA(Thr) + 20 tRNA(Trp) + 26 tRNA(Tyr) + 24 tRNA(Val) + YGR292W_peptide  (cytoplasm)

18477. r_YHL003C_peptide_translation
   1650 H2O + 825 ATP + 825 GTP + 21 Ala-tRNA(Ala) + 20 Arg-tRNA(Arg) + 15 Asn-tRNA(Asn) + 19 Asp-tRNA(Asp) + 5 Cys-tRNA(Cys) + 12 Gln-tRNA(Gln) + 18 Glu-tRNA(Glu) + 15 Gly-tRNA(Gly) + 9 His-tRNA(His) + 25 Ile-tRNA(Ile) + 46 Leu-tRNA(Leu) + 25 Lys-tRNA(Lys) + 14 Met-tRNA(Met) + 36 Phe-tRNA(Phe) + 12 Pro-tRNA(Pro) + 32 Ser-tRNA(Ser) + 21 Thr-tRNA(Thr) + 11 Trp-tRNA(Trp) + 24 Tyr-tRNA(Tyr) + 32 Val-tRNA(Val) -> 1650 H+ + 1650 phosphate + 825 ADP + 825 GDP + 21 tRNA(Ala) + 20 tRNA(Arg) + 15 tRNA(Asn) + 19 tRNA(Asp) + 5 tRNA(Cys) + 12 tRNA(Gln) + 18 tRNA(Glu) + 15 tRNA(Gly) + 9 tRNA(His) + 25 tRNA(Ile) + 46 tRNA(Leu) + 25 tRNA(Lys) + 14 tRNA(Met) + 36 tRNA(Phe) + 12 tRNA(Pro) + 32 tRNA(Ser) + 21 tRNA(Thr) + 11 tRNA(Trp) + 24 tRNA(Tyr) + 32 tRNA(Val) + YHL003C_peptide  (cytoplasm)

18478. r_YHL011C_peptide_translation
   1286 H2O + 643 ATP + 643 GTP + 31 Ala-tRNA(Ala) + 21 Arg-tRNA(Arg) + 16 Asn-tRNA(Asn) + 23 Asp-tRNA(Asp) + 5 Cys-tRNA(Cys) + 6 Gln-tRNA(Gln) + 15 Glu-tRNA(Glu) + 15 Gly-tRNA(Gly) + 6 His-tRNA(His) + 32 Ile-tRNA(Ile) + 30 Leu-tRNA(Leu) + 20 Lys-tRNA(Lys) + 9 Met-tRNA(Met) + 8 Phe-tRNA(Phe) + 12 Pro-tRNA(Pro) + 23 Ser-tRNA(Ser) + 17 Thr-tRNA(Thr) + 6 Tyr-tRNA(Tyr) + 26 Val-tRNA(Val) -> 1286 H+ + 1286 phosphate + 643 ADP + 643 GDP + 31 tRNA(Ala) + 21 tRNA(Arg) + 16 tRNA(Asn) + 23 tRNA(Asp) + 5 tRNA(Cys) + 6 tRNA(Gln) + 15 tRNA(Glu) + 15 tRNA(Gly) + 6 tRNA(His) + 32 tRNA(Ile) + 30 tRNA(Leu) + 20 tRNA(Lys) + 9 tRNA(Met) + 8 tRNA(Phe) + 12 tRNA(Pro) + 23 tRNA(Ser) + 17 tRNA(Thr) + 6 tRNA(Tyr) + 26 tRNA(Val) + YHL011C_peptide  (cytoplasm)

18479. r_YHL012W_peptide_translation
   1978 H2O + 989 ATP + 989 GTP + 10 Ala-tRNA(Ala) + 16 Arg-tRNA(Arg) + 37 Asn-tRNA(Asn) + 30 Asp-tRNA(Asp) + 8 Cys-tRNA(Cys) + 13 Gln-tRNA(Gln) + 34 Glu-tRNA(Glu) + 26 Gly-tRNA(Gly) + 9 His-tRNA(His) + 43 Ile-tRNA(Ile) + 61 Leu-tRNA(Leu) + 33 Lys-tRNA(Lys) + 8 Met-tRNA(Met) + 26 Phe-tRNA(Phe) + 16 Pro-tRNA(Pro) + 38 Ser-tRNA(Ser) + 30 Thr-tRNA(Thr) + 4 Trp-tRNA(Trp) + 15 Tyr-tRNA(Tyr) + 37 Val-tRNA(Val) -> 1978 H+ + 1978 phosphate + 989 ADP + 989 GDP + 10 tRNA(Ala) + 16 tRNA(Arg) + 37 tRNA(Asn) + 30 tRNA(Asp) + 8 tRNA(Cys) + 13 tRNA(Gln) + 34 tRNA(Glu) + 26 tRNA(Gly) + 9 tRNA(His) + 43 tRNA(Ile) + 61 tRNA(Leu) + 33 tRNA(Lys) + 8 tRNA(Met) + 26 tRNA(Phe) + 16 tRNA(Pro) + 38 tRNA(Ser) + 30 tRNA(Thr) + 4 tRNA(Trp) + 15 tRNA(Tyr) + 37 tRNA(Val) + YHL012W_peptide  (cytoplasm)

18480. r_YHL016C_peptide_translation
   2946 H2O + 1473 ATP + 1473 GTP + 72 Ala-tRNA(Ala) + 17 Arg-tRNA(Arg) + 23 Asn-tRNA(Asn) + 28 Asp-tRNA(Asp) + 11 Cys-tRNA(Cys) + 20 Gln-tRNA(Gln) + 32 Glu-tRNA(Glu) + 55 Gly-tRNA(Gly) + 9 His-tRNA(His) + 57 Ile-tRNA(Ile) + 76 Leu-tRNA(Leu) + 32 Lys-tRNA(Lys) + 27 Met-tRNA(Met) + 39 Phe-tRNA(Phe) + 27 Pro-tRNA(Pro) + 53 Ser-tRNA(Ser) + 49 Thr-tRNA(Thr) + 12 Trp-tRNA(Trp) + 38 Tyr-tRNA(Tyr) + 59 Val-tRNA(Val) -> 2946 H+ + 2946 phosphate + 1473 ADP + 1473 GDP + 72 tRNA(Ala) + 17 tRNA(Arg) + 23 tRNA(Asn) + 28 tRNA(Asp) + 11 tRNA(Cys) + 20 tRNA(Gln) + 32 tRNA(Glu) + 55 tRNA(Gly) + 9 tRNA(His) + 57 tRNA(Ile) + 76 tRNA(Leu) + 32 tRNA(Lys) + 27 tRNA(Met) + 39 tRNA(Phe) + 27 tRNA(Pro) + 53 tRNA(Ser) + 49 tRNA(Thr) + 12 tRNA(Trp) + 38 tRNA(Tyr) + 59 tRNA(Val) + YHL016C_peptide  (cytoplasm)

18481. r_YHL018W_peptide_translation
   486 H2O + 243 ATP + 243 GTP + 5 Ala-tRNA(Ala) + 7 Arg-tRNA(Arg) + 2 Asn-tRNA(Asn) + 9 Asp-tRNA(Asp) + Cys-tRNA(Cys) + 2 Gln-tRNA(Gln) + 6 Glu-tRNA(Glu) + 5 Gly-tRNA(Gly) + 8 His-tRNA(His) + 8 Ile-tRNA(Ile) + 12 Leu-tRNA(Leu) + 10 Lys-tRNA(Lys) + 5 Met-tRNA(Met) + 2 Phe-tRNA(Phe) + 4 Pro-tRNA(Pro) + 8 Ser-tRNA(Ser) + 13 Thr-tRNA(Thr) + 5 Trp-tRNA(Trp) + 3 Tyr-tRNA(Tyr) + 6 Val-tRNA(Val) -> 486 H+ + 486 phosphate + 243 ADP + 243 GDP + 5 tRNA(Ala) + 7 tRNA(Arg) + 2 tRNA(Asn) + 9 tRNA(Asp) + tRNA(Cys) + 2 tRNA(Gln) + 6 tRNA(Glu) + 5 tRNA(Gly) + 8 tRNA(His) + 8 tRNA(Ile) + 12 tRNA(Leu) + 10 tRNA(Lys) + 5 tRNA(Met) + 2 tRNA(Phe) + 4 tRNA(Pro) + 8 tRNA(Ser) + 13 tRNA(Thr) + 5 tRNA(Trp) + 3 tRNA(Tyr) + 6 tRNA(Val) + YHL018W_peptide  (cytoplasm)

18482. r_YHL032C_peptide_translation
   2842 H2O + 1421 ATP + 1421 GTP + 48 Ala-tRNA(Ala) + 37 Arg-tRNA(Arg) + 26 Asn-tRNA(Asn) + 39 Asp-tRNA(Asp) + 12 Cys-tRNA(Cys) + 30 Gln-tRNA(Gln) + 42 Glu-tRNA(Glu) + 46 Gly-tRNA(Gly) + 13 His-tRNA(His) + 39 Ile-tRNA(Ile) + 65 Leu-tRNA(Leu) + 48 Lys-tRNA(Lys) + 18 Met-tRNA(Met) + 31 Phe-tRNA(Phe) + 34 Pro-tRNA(Pro) + 59 Ser-tRNA(Ser) + 39 Thr-tRNA(Thr) + 17 Trp-tRNA(Trp) + 21 Tyr-tRNA(Tyr) + 46 Val-tRNA(Val) -> 2842 H+ + 2842 phosphate + 1421 ADP + 1421 GDP + 48 tRNA(Ala) + 37 tRNA(Arg) + 26 tRNA(Asn) + 39 tRNA(Asp) + 12 tRNA(Cys) + 30 tRNA(Gln) + 42 tRNA(Glu) + 46 tRNA(Gly) + 13 tRNA(His) + 39 tRNA(Ile) + 65 tRNA(Leu) + 48 tRNA(Lys) + 18 tRNA(Met) + 31 tRNA(Phe) + 34 tRNA(Pro) + 59 tRNA(Ser) + 39 tRNA(Thr) + 17 tRNA(Trp) + 21 tRNA(Tyr) + 46 tRNA(Val) + YHL032C_peptide  (cytoplasm)

18483. r_YHL036W_peptide_translation
   2190 H2O + 1095 ATP + 1095 GTP + 33 Ala-tRNA(Ala) + 13 Arg-tRNA(Arg) + 16 Asn-tRNA(Asn) + 13 Asp-tRNA(Asp) + 9 Cys-tRNA(Cys) + 9 Gln-tRNA(Gln) + 19 Glu-tRNA(Glu) + 40 Gly-tRNA(Gly) + 8 His-tRNA(His) + 47 Ile-tRNA(Ile) + 61 Leu-tRNA(Leu) + 28 Lys-tRNA(Lys) + 14 Met-tRNA(Met) + 51 Phe-tRNA(Phe) + 24 Pro-tRNA(Pro) + 52 Ser-tRNA(Ser) + 27 Thr-tRNA(Thr) + 10 Trp-tRNA(Trp) + 20 Tyr-tRNA(Tyr) + 53 Val-tRNA(Val) -> 2190 H+ + 2190 phosphate + 1095 ADP + 1095 GDP + 33 tRNA(Ala) + 13 tRNA(Arg) + 16 tRNA(Asn) + 13 tRNA(Asp) + 9 tRNA(Cys) + 9 tRNA(Gln) + 19 tRNA(Glu) + 40 tRNA(Gly) + 8 tRNA(His) + 47 tRNA(Ile) + 61 tRNA(Leu) + 28 tRNA(Lys) + 14 tRNA(Met) + 51 tRNA(Phe) + 24 tRNA(Pro) + 52 tRNA(Ser) + 27 tRNA(Thr) + 10 tRNA(Trp) + 20 tRNA(Tyr) + 53 tRNA(Val) + YHL036W_peptide  (cytoplasm)

18484. r_YHR001W_A_peptide_translation
   314 H2O + 157 ATP + 157 GTP + 4 Ala-tRNA(Ala) + 2 Arg-tRNA(Arg) + 2 Asn-tRNA(Asn) + 3 Asp-tRNA(Asp) + Gln-tRNA(Gln) + 3 Glu-tRNA(Glu) + 7 Gly-tRNA(Gly) + 3 His-tRNA(His) + Ile-tRNA(Ile) + 13 Leu-tRNA(Leu) + 5 Lys-tRNA(Lys) + 4 Met-tRNA(Met) + 4 Phe-tRNA(Phe) + 7 Pro-tRNA(Pro) + 6 Ser-tRNA(Ser) + 7 Thr-tRNA(Thr) + 2 Trp-tRNA(Trp) + 3 Tyr-tRNA(Tyr) + Val-tRNA(Val) -> 314 H+ + 314 phosphate + 157 ADP + 157 GDP + 4 tRNA(Ala) + 2 tRNA(Arg) + 2 tRNA(Asn) + 3 tRNA(Asp) + tRNA(Gln) + 3 tRNA(Glu) + 7 tRNA(Gly) + 3 tRNA(His) + tRNA(Ile) + 13 tRNA(Leu) + 5 tRNA(Lys) + 4 tRNA(Met) + 4 tRNA(Phe) + 7 tRNA(Pro) + 6 tRNA(Ser) + 7 tRNA(Thr) + 2 tRNA(Trp) + 3 tRNA(Tyr) + tRNA(Val) + YHR001W_A_peptide  (cytoplasm)

18485. r_YHR002W_peptide_translation
   1434 H2O + 717 ATP + 717 GTP + 24 Ala-tRNA(Ala) + 24 Arg-tRNA(Arg) + 11 Asn-tRNA(Asn) + 14 Asp-tRNA(Asp) + 5 Cys-tRNA(Cys) + 9 Gln-tRNA(Gln) + 16 Glu-tRNA(Glu) + 23 Gly-tRNA(Gly) + 11 His-tRNA(His) + 29 Ile-tRNA(Ile) + 30 Leu-tRNA(Leu) + 23 Lys-tRNA(Lys) + 7 Met-tRNA(Met) + 23 Phe-tRNA(Phe) + 16 Pro-tRNA(Pro) + 29 Ser-tRNA(Ser) + 18 Thr-tRNA(Thr) + 6 Trp-tRNA(Trp) + 18 Tyr-tRNA(Tyr) + 22 Val-tRNA(Val) -> 1434 H+ + 1434 phosphate + 717 ADP + 717 GDP + 24 tRNA(Ala) + 24 tRNA(Arg) + 11 tRNA(Asn) + 14 tRNA(Asp) + 5 tRNA(Cys) + 9 tRNA(Gln) + 16 tRNA(Glu) + 23 tRNA(Gly) + 11 tRNA(His) + 29 tRNA(Ile) + 30 tRNA(Leu) + 23 tRNA(Lys) + 7 tRNA(Met) + 23 tRNA(Phe) + 16 tRNA(Pro) + 29 tRNA(Ser) + 18 tRNA(Thr) + 6 tRNA(Trp) + 18 tRNA(Tyr) + 22 tRNA(Val) + YHR002W_peptide  (cytoplasm)

18486. r_YHR007C_peptide_translation
   2126 H2O + 1063 ATP + 1063 GTP + 30 Ala-tRNA(Ala) + 25 Arg-tRNA(Arg) + 18 Asn-tRNA(Asn) + 25 Asp-tRNA(Asp) + 4 Cys-tRNA(Cys) + 17 Gln-tRNA(Gln) + 31 Glu-tRNA(Glu) + 34 Gly-tRNA(Gly) + 18 His-tRNA(His) + 33 Ile-tRNA(Ile) + 52 Leu-tRNA(Leu) + 37 Lys-tRNA(Lys) + 19 Met-tRNA(Met) + 27 Phe-tRNA(Phe) + 30 Pro-tRNA(Pro) + 32 Ser-tRNA(Ser) + 28 Thr-tRNA(Thr) + 7 Trp-tRNA(Trp) + 29 Tyr-tRNA(Tyr) + 35 Val-tRNA(Val) -> 2126 H+ + 2126 phosphate + 1063 ADP + 1063 GDP + 30 tRNA(Ala) + 25 tRNA(Arg) + 18 tRNA(Asn) + 25 tRNA(Asp) + 4 tRNA(Cys) + 17 tRNA(Gln) + 31 tRNA(Glu) + 34 tRNA(Gly) + 18 tRNA(His) + 33 tRNA(Ile) + 52 tRNA(Leu) + 37 tRNA(Lys) + 19 tRNA(Met) + 27 tRNA(Phe) + 30 tRNA(Pro) + 32 tRNA(Ser) + 28 tRNA(Thr) + 7 tRNA(Trp) + 29 tRNA(Tyr) + 35 tRNA(Val) + YHR007C_peptide  (cytoplasm)

18487. r_YHR008C_peptide_translation
   938 H2O + 469 ATP + 469 GTP + 24 Ala-tRNA(Ala) + 5 Arg-tRNA(Arg) + 15 Asn-tRNA(Asn) + 11 Asp-tRNA(Asp) + Cys-tRNA(Cys) + 13 Gln-tRNA(Gln) + 11 Glu-tRNA(Glu) + 20 Gly-tRNA(Gly) + 6 His-tRNA(His) + 11 Ile-tRNA(Ile) + 23 Leu-tRNA(Leu) + 19 Lys-tRNA(Lys) + 3 Met-tRNA(Met) + 11 Phe-tRNA(Phe) + 9 Pro-tRNA(Pro) + 10 Ser-tRNA(Ser) + 16 Thr-tRNA(Thr) + 6 Trp-tRNA(Trp) + 8 Tyr-tRNA(Tyr) + 12 Val-tRNA(Val) -> 938 H+ + 938 phosphate + 469 ADP + 469 GDP + 24 tRNA(Ala) + 5 tRNA(Arg) + 15 tRNA(Asn) + 11 tRNA(Asp) + tRNA(Cys) + 13 tRNA(Gln) + 11 tRNA(Glu) + 20 tRNA(Gly) + 6 tRNA(His) + 11 tRNA(Ile) + 23 tRNA(Leu) + 19 tRNA(Lys) + 3 tRNA(Met) + 11 tRNA(Phe) + 9 tRNA(Pro) + 10 tRNA(Ser) + 16 tRNA(Thr) + 6 tRNA(Trp) + 8 tRNA(Tyr) + 12 tRNA(Val) + YHR008C_peptide  (cytoplasm)

18488. r_YHR011W_peptide_translation
   1790 H2O + 895 ATP + 895 GTP + 32 Ala-tRNA(Ala) + 21 Arg-tRNA(Arg) + 27 Asn-tRNA(Asn) + 21 Asp-tRNA(Asp) + 8 Cys-tRNA(Cys) + 22 Gln-tRNA(Gln) + 33 Glu-tRNA(Glu) + 22 Gly-tRNA(Gly) + 4 His-tRNA(His) + 35 Ile-tRNA(Ile) + 42 Leu-tRNA(Leu) + 42 Lys-tRNA(Lys) + 11 Met-tRNA(Met) + 14 Phe-tRNA(Phe) + 19 Pro-tRNA(Pro) + 31 Ser-tRNA(Ser) + 22 Thr-tRNA(Thr) + 4 Trp-tRNA(Trp) + 15 Tyr-tRNA(Tyr) + 22 Val-tRNA(Val) -> 1790 H+ + 1790 phosphate + 895 ADP + 895 GDP + 32 tRNA(Ala) + 21 tRNA(Arg) + 27 tRNA(Asn) + 21 tRNA(Asp) + 8 tRNA(Cys) + 22 tRNA(Gln) + 33 tRNA(Glu) + 22 tRNA(Gly) + 4 tRNA(His) + 35 tRNA(Ile) + 42 tRNA(Leu) + 42 tRNA(Lys) + 11 tRNA(Met) + 14 tRNA(Phe) + 19 tRNA(Pro) + 31 tRNA(Ser) + 22 tRNA(Thr) + 4 tRNA(Trp) + 15 tRNA(Tyr) + 22 tRNA(Val) + YHR011W_peptide  (cytoplasm)

18489. r_YHR013C_peptide_translation
   958 H2O + 479 ATP + 479 GTP + 14 Ala-tRNA(Ala) + 13 Arg-tRNA(Arg) + 16 Asn-tRNA(Asn) + 20 Asp-tRNA(Asp) + 2 Cys-tRNA(Cys) + 10 Gln-tRNA(Gln) + 22 Glu-tRNA(Glu) + 8 Gly-tRNA(Gly) + 7 His-tRNA(His) + 15 Ile-tRNA(Ile) + 28 Leu-tRNA(Leu) + 12 Lys-tRNA(Lys) + 11 Met-tRNA(Met) + 4 Phe-tRNA(Phe) + 8 Pro-tRNA(Pro) + 11 Ser-tRNA(Ser) + 13 Thr-tRNA(Thr) + Trp-tRNA(Trp) + 12 Tyr-tRNA(Tyr) + 12 Val-tRNA(Val) -> 958 H+ + 958 phosphate + 479 ADP + 479 GDP + 14 tRNA(Ala) + 13 tRNA(Arg) + 16 tRNA(Asn) + 20 tRNA(Asp) + 2 tRNA(Cys) + 10 tRNA(Gln) + 22 tRNA(Glu) + 8 tRNA(Gly) + 7 tRNA(His) + 15 tRNA(Ile) + 28 tRNA(Leu) + 12 tRNA(Lys) + 11 tRNA(Met) + 4 tRNA(Phe) + 8 tRNA(Pro) + 11 tRNA(Ser) + 13 tRNA(Thr) + tRNA(Trp) + 12 tRNA(Tyr) + 12 tRNA(Val) + YHR013C_peptide  (cytoplasm)

18490. r_YHR018C_peptide_translation
   1858 H2O + 929 ATP + 929 GTP + 31 Ala-tRNA(Ala) + 25 Arg-tRNA(Arg) + 14 Asn-tRNA(Asn) + 34 Asp-tRNA(Asp) + 4 Cys-tRNA(Cys) + 16 Gln-tRNA(Gln) + 32 Glu-tRNA(Glu) + 39 Gly-tRNA(Gly) + 13 His-tRNA(His) + 24 Ile-tRNA(Ile) + 57 Leu-tRNA(Leu) + 27 Lys-tRNA(Lys) + 14 Met-tRNA(Met) + 20 Phe-tRNA(Phe) + 12 Pro-tRNA(Pro) + 27 Ser-tRNA(Ser) + 32 Thr-tRNA(Thr) + 5 Trp-tRNA(Trp) + 16 Tyr-tRNA(Tyr) + 22 Val-tRNA(Val) -> 1858 H+ + 1858 phosphate + 929 ADP + 929 GDP + 31 tRNA(Ala) + 25 tRNA(Arg) + 14 tRNA(Asn) + 34 tRNA(Asp) + 4 tRNA(Cys) + 16 tRNA(Gln) + 32 tRNA(Glu) + 39 tRNA(Gly) + 13 tRNA(His) + 24 tRNA(Ile) + 57 tRNA(Leu) + 27 tRNA(Lys) + 14 tRNA(Met) + 20 tRNA(Phe) + 12 tRNA(Pro) + 27 tRNA(Ser) + 32 tRNA(Thr) + 5 tRNA(Trp) + 16 tRNA(Tyr) + 22 tRNA(Val) + YHR018C_peptide  (cytoplasm)

18491. r_YHR019C_peptide_translation
   2222 H2O + 1111 ATP + 1111 GTP + 41 Ala-tRNA(Ala) + 27 Arg-tRNA(Arg) + 12 Asn-tRNA(Asn) + 37 Asp-tRNA(Asp) + 9 Cys-tRNA(Cys) + 24 Gln-tRNA(Gln) + 44 Glu-tRNA(Glu) + 37 Gly-tRNA(Gly) + 10 His-tRNA(His) + 28 Ile-tRNA(Ile) + 54 Leu-tRNA(Leu) + 43 Lys-tRNA(Lys) + 12 Met-tRNA(Met) + 22 Phe-tRNA(Phe) + 22 Pro-tRNA(Pro) + 35 Ser-tRNA(Ser) + 36 Thr-tRNA(Thr) + 4 Trp-tRNA(Trp) + 23 Tyr-tRNA(Tyr) + 35 Val-tRNA(Val) -> 2222 H+ + 2222 phosphate + 1111 ADP + 1111 GDP + 41 tRNA(Ala) + 27 tRNA(Arg) + 12 tRNA(Asn) + 37 tRNA(Asp) + 9 tRNA(Cys) + 24 tRNA(Gln) + 44 tRNA(Glu) + 37 tRNA(Gly) + 10 tRNA(His) + 28 tRNA(Ile) + 54 tRNA(Leu) + 43 tRNA(Lys) + 12 tRNA(Met) + 22 tRNA(Phe) + 22 tRNA(Pro) + 35 tRNA(Ser) + 36 tRNA(Thr) + 4 tRNA(Trp) + 23 tRNA(Tyr) + 35 tRNA(Val) + YHR019C_peptide  (cytoplasm)

18492. r_YHR020W_peptide_translation
   2758 H2O + 1379 ATP + 1379 GTP + 54 Ala-tRNA(Ala) + 26 Arg-tRNA(Arg) + 25 Asn-tRNA(Asn) + 38 Asp-tRNA(Asp) + 9 Cys-tRNA(Cys) + 31 Gln-tRNA(Gln) + 56 Glu-tRNA(Glu) + 39 Gly-tRNA(Gly) + 13 His-tRNA(His) + 38 Ile-tRNA(Ile) + 48 Leu-tRNA(Leu) + 60 Lys-tRNA(Lys) + 15 Met-tRNA(Met) + 32 Phe-tRNA(Phe) + 37 Pro-tRNA(Pro) + 47 Ser-tRNA(Ser) + 33 Thr-tRNA(Thr) + 12 Trp-tRNA(Trp) + 21 Tyr-tRNA(Tyr) + 55 Val-tRNA(Val) -> 2758 H+ + 2758 phosphate + 1379 ADP + 1379 GDP + 54 tRNA(Ala) + 26 tRNA(Arg) + 25 tRNA(Asn) + 38 tRNA(Asp) + 9 tRNA(Cys) + 31 tRNA(Gln) + 56 tRNA(Glu) + 39 tRNA(Gly) + 13 tRNA(His) + 38 tRNA(Ile) + 48 tRNA(Leu) + 60 tRNA(Lys) + 15 tRNA(Met) + 32 tRNA(Phe) + 37 tRNA(Pro) + 47 tRNA(Ser) + 33 tRNA(Thr) + 12 tRNA(Trp) + 21 tRNA(Tyr) + 55 tRNA(Val) + YHR020W_peptide  (cytoplasm)

18493. r_YHR025W_peptide_translation
   1434 H2O + 717 ATP + 717 GTP + 27 Ala-tRNA(Ala) + 17 Arg-tRNA(Arg) + 17 Asn-tRNA(Asn) + 17 Asp-tRNA(Asp) + 8 Cys-tRNA(Cys) + 14 Gln-tRNA(Gln) + 20 Glu-tRNA(Glu) + 28 Gly-tRNA(Gly) + 4 His-tRNA(His) + 24 Ile-tRNA(Ile) + 40 Leu-tRNA(Leu) + 13 Lys-tRNA(Lys) + 8 Met-tRNA(Met) + 10 Phe-tRNA(Phe) + 29 Pro-tRNA(Pro) + 24 Ser-tRNA(Ser) + 22 Thr-tRNA(Thr) + 2 Trp-tRNA(Trp) + 11 Tyr-tRNA(Tyr) + 23 Val-tRNA(Val) -> 1434 H+ + 1434 phosphate + 717 ADP + 717 GDP + 27 tRNA(Ala) + 17 tRNA(Arg) + 17 tRNA(Asn) + 17 tRNA(Asp) + 8 tRNA(Cys) + 14 tRNA(Gln) + 20 tRNA(Glu) + 28 tRNA(Gly) + 4 tRNA(His) + 24 tRNA(Ile) + 40 tRNA(Leu) + 13 tRNA(Lys) + 8 tRNA(Met) + 10 tRNA(Phe) + 29 tRNA(Pro) + 24 tRNA(Ser) + 22 tRNA(Thr) + 2 tRNA(Trp) + 11 tRNA(Tyr) + 23 tRNA(Val) + YHR025W_peptide  (cytoplasm)

18494. r_YHR026W_peptide_translation
   858 H2O + 429 ATP + 429 GTP + 21 Ala-tRNA(Ala) + 3 Arg-tRNA(Arg) + 7 Asn-tRNA(Asn) + 6 Asp-tRNA(Asp) + 3 Cys-tRNA(Cys) + Gln-tRNA(Gln) + 5 Glu-tRNA(Glu) + 24 Gly-tRNA(Gly) + 2 His-tRNA(His) + 25 Ile-tRNA(Ile) + 25 Leu-tRNA(Leu) + 10 Lys-tRNA(Lys) + 7 Met-tRNA(Met) + 13 Phe-tRNA(Phe) + 2 Pro-tRNA(Pro) + 20 Ser-tRNA(Ser) + 11 Thr-tRNA(Thr) + 3 Trp-tRNA(Trp) + 9 Tyr-tRNA(Tyr) + 17 Val-tRNA(Val) -> 858 H+ + 858 phosphate + 429 ADP + 429 GDP + 21 tRNA(Ala) + 3 tRNA(Arg) + 7 tRNA(Asn) + 6 tRNA(Asp) + 3 tRNA(Cys) + tRNA(Gln) + 5 tRNA(Glu) + 24 tRNA(Gly) + 2 tRNA(His) + 25 tRNA(Ile) + 25 tRNA(Leu) + 10 tRNA(Lys) + 7 tRNA(Met) + 13 tRNA(Phe) + 2 tRNA(Pro) + 20 tRNA(Ser) + 11 tRNA(Thr) + 3 tRNA(Trp) + 9 tRNA(Tyr) + 17 tRNA(Val) + YHR026W_peptide  (cytoplasm)

18495. r_YHR037W_peptide_translation
   2306 H2O + 1153 ATP + 1153 GTP + 47 Ala-tRNA(Ala) + 21 Arg-tRNA(Arg) + 31 Asn-tRNA(Asn) + 34 Asp-tRNA(Asp) + 5 Cys-tRNA(Cys) + 23 Gln-tRNA(Gln) + 31 Glu-tRNA(Glu) + 39 Gly-tRNA(Gly) + 9 His-tRNA(His) + 34 Ile-tRNA(Ile) + 44 Leu-tRNA(Leu) + 42 Lys-tRNA(Lys) + 13 Met-tRNA(Met) + 34 Phe-tRNA(Phe) + 30 Pro-tRNA(Pro) + 41 Ser-tRNA(Ser) + 28 Thr-tRNA(Thr) + 6 Trp-tRNA(Trp) + 29 Tyr-tRNA(Tyr) + 35 Val-tRNA(Val) -> 2306 H+ + 2306 phosphate + 1153 ADP + 1153 GDP + 47 tRNA(Ala) + 21 tRNA(Arg) + 31 tRNA(Asn) + 34 tRNA(Asp) + 5 tRNA(Cys) + 23 tRNA(Gln) + 31 tRNA(Glu) + 39 tRNA(Gly) + 9 tRNA(His) + 34 tRNA(Ile) + 44 tRNA(Leu) + 42 tRNA(Lys) + 13 tRNA(Met) + 34 tRNA(Phe) + 30 tRNA(Pro) + 41 tRNA(Ser) + 28 tRNA(Thr) + 6 tRNA(Trp) + 29 tRNA(Tyr) + 35 tRNA(Val) + YHR037W_peptide  (cytoplasm)

18496. r_YHR039C_A_peptide_translation
   462 H2O + 231 ATP + 231 GTP + 14 Ala-tRNA(Ala) + 2 Arg-tRNA(Arg) + 3 Asn-tRNA(Asn) + 6 Asp-tRNA(Asp) + 7 Gln-tRNA(Gln) + 15 Glu-tRNA(Glu) + 6 Gly-tRNA(Gly) + 2 His-tRNA(His) + 10 Ile-tRNA(Ile) + 8 Leu-tRNA(Leu) + 22 Lys-tRNA(Lys) + 2 Met-tRNA(Met) + Phe-tRNA(Phe) + Pro-tRNA(Pro) + 4 Ser-tRNA(Ser) + 3 Thr-tRNA(Thr) + 2 Tyr-tRNA(Tyr) + 7 Val-tRNA(Val) -> 462 H+ + 462 phosphate + 231 ADP + 231 GDP + 14 tRNA(Ala) + 2 tRNA(Arg) + 3 tRNA(Asn) + 6 tRNA(Asp) + 7 tRNA(Gln) + 15 tRNA(Glu) + 6 tRNA(Gly) + 2 tRNA(His) + 10 tRNA(Ile) + 8 tRNA(Leu) + 22 tRNA(Lys) + 2 tRNA(Met) + tRNA(Phe) + tRNA(Pro) + 4 tRNA(Ser) + 3 tRNA(Thr) + 2 tRNA(Tyr) + 7 tRNA(Val) + YHR039C_A_peptide  (cytoplasm)

18497. r_YHR042W_peptide_translation
   2770 H2O + 1385 ATP + 1385 GTP + 48 Ala-tRNA(Ala) + 21 Arg-tRNA(Arg) + 44 Asn-tRNA(Asn) + 47 Asp-tRNA(Asp) + 4 Cys-tRNA(Cys) + 22 Gln-tRNA(Gln) + 42 Glu-tRNA(Glu) + 43 Gly-tRNA(Gly) + 12 His-tRNA(His) + 37 Ile-tRNA(Ile) + 66 Leu-tRNA(Leu) + 44 Lys-tRNA(Lys) + 14 Met-tRNA(Met) + 37 Phe-tRNA(Phe) + 36 Pro-tRNA(Pro) + 54 Ser-tRNA(Ser) + 38 Thr-tRNA(Thr) + 5 Trp-tRNA(Trp) + 27 Tyr-tRNA(Tyr) + 51 Val-tRNA(Val) -> 2770 H+ + 2770 phosphate + 1385 ADP + 1385 GDP + 48 tRNA(Ala) + 21 tRNA(Arg) + 44 tRNA(Asn) + 47 tRNA(Asp) + 4 tRNA(Cys) + 22 tRNA(Gln) + 42 tRNA(Glu) + 43 tRNA(Gly) + 12 tRNA(His) + 37 tRNA(Ile) + 66 tRNA(Leu) + 44 tRNA(Lys) + 14 tRNA(Met) + 37 tRNA(Phe) + 36 tRNA(Pro) + 54 tRNA(Ser) + 38 tRNA(Thr) + 5 tRNA(Trp) + 27 tRNA(Tyr) + 51 tRNA(Val) + YHR042W_peptide  (cytoplasm)

18498. r_YHR043C_peptide_translation
   990 H2O + 495 ATP + 495 GTP + 16 Ala-tRNA(Ala) + 7 Arg-tRNA(Arg) + 11 Asn-tRNA(Asn) + 22 Asp-tRNA(Asp) + 3 Cys-tRNA(Cys) + 9 Gln-tRNA(Gln) + 11 Glu-tRNA(Glu) + 17 Gly-tRNA(Gly) + 3 His-tRNA(His) + 10 Ile-tRNA(Ile) + 25 Leu-tRNA(Leu) + 22 Lys-tRNA(Lys) + 6 Met-tRNA(Met) + 11 Phe-tRNA(Phe) + 11 Pro-tRNA(Pro) + 15 Ser-tRNA(Ser) + 16 Thr-tRNA(Thr) + 3 Trp-tRNA(Trp) + 6 Tyr-tRNA(Tyr) + 23 Val-tRNA(Val) -> 990 H+ + 990 phosphate + 495 ADP + 495 GDP + 16 tRNA(Ala) + 7 tRNA(Arg) + 11 tRNA(Asn) + 22 tRNA(Asp) + 3 tRNA(Cys) + 9 tRNA(Gln) + 11 tRNA(Glu) + 17 tRNA(Gly) + 3 tRNA(His) + 10 tRNA(Ile) + 25 tRNA(Leu) + 22 tRNA(Lys) + 6 tRNA(Met) + 11 tRNA(Phe) + 11 tRNA(Pro) + 15 tRNA(Ser) + 16 tRNA(Thr) + 3 tRNA(Trp) + 6 tRNA(Tyr) + 23 tRNA(Val) + YHR043C_peptide  (cytoplasm)

18499. r_YHR044C_peptide_translation
   990 H2O + 495 ATP + 495 GTP + 19 Ala-tRNA(Ala) + 8 Arg-tRNA(Arg) + 9 Asn-tRNA(Asn) + 21 Asp-tRNA(Asp) + 3 Cys-tRNA(Cys) + 7 Gln-tRNA(Gln) + 13 Glu-tRNA(Glu) + 17 Gly-tRNA(Gly) + 3 His-tRNA(His) + 11 Ile-tRNA(Ile) + 26 Leu-tRNA(Leu) + 20 Lys-tRNA(Lys) + 3 Met-tRNA(Met) + 11 Phe-tRNA(Phe) + 10 Pro-tRNA(Pro) + 15 Ser-tRNA(Ser) + 17 Thr-tRNA(Thr) + 3 Trp-tRNA(Trp) + 8 Tyr-tRNA(Tyr) + 23 Val-tRNA(Val) -> 990 H+ + 990 phosphate + 495 ADP + 495 GDP + 19 tRNA(Ala) + 8 tRNA(Arg) + 9 tRNA(Asn) + 21 tRNA(Asp) + 3 tRNA(Cys) + 7 tRNA(Gln) + 13 tRNA(Glu) + 17 tRNA(Gly) + 3 tRNA(His) + 11 tRNA(Ile) + 26 tRNA(Leu) + 20 tRNA(Lys) + 3 tRNA(Met) + 11 tRNA(Phe) + 10 tRNA(Pro) + 15 tRNA(Ser) + 17 tRNA(Thr) + 3 tRNA(Trp) + 8 tRNA(Tyr) + 23 tRNA(Val) + YHR044C_peptide  (cytoplasm)

18500. r_YHR046C_peptide_translation
   1186 H2O + 593 ATP + 593 GTP + 13 Ala-tRNA(Ala) + 7 Arg-tRNA(Arg) + 15 Asn-tRNA(Asn) + 22 Asp-tRNA(Asp) + 7 Cys-tRNA(Cys) + 6 Gln-tRNA(Gln) + 16 Glu-tRNA(Glu) + 26 Gly-tRNA(Gly) + 4 His-tRNA(His) + 20 Ile-tRNA(Ile) + 20 Leu-tRNA(Leu) + 23 Lys-tRNA(Lys) + 8 Met-tRNA(Met) + 11 Phe-tRNA(Phe) + 9 Pro-tRNA(Pro) + 23 Ser-tRNA(Ser) + 21 Thr-tRNA(Thr) + 6 Trp-tRNA(Trp) + 15 Tyr-tRNA(Tyr) + 24 Val-tRNA(Val) -> 1186 H+ + 1186 phosphate + 593 ADP + 593 GDP + 13 tRNA(Ala) + 7 tRNA(Arg) + 15 tRNA(Asn) + 22 tRNA(Asp) + 7 tRNA(Cys) + 6 tRNA(Gln) + 16 tRNA(Glu) + 26 tRNA(Gly) + 4 tRNA(His) + 20 tRNA(Ile) + 20 tRNA(Leu) + 23 tRNA(Lys) + 8 tRNA(Met) + 11 tRNA(Phe) + 9 tRNA(Pro) + 23 tRNA(Ser) + 21 tRNA(Thr) + 6 tRNA(Trp) + 15 tRNA(Tyr) + 24 tRNA(Val) + YHR046C_peptide  (cytoplasm)

18501. r_YHR051W_peptide_translation
   598 H2O + 299 ATP + 299 GTP + 15 Ala-tRNA(Ala) + 14 Arg-tRNA(Arg) + 7 Asn-tRNA(Asn) + 9 Asp-tRNA(Asp) + Cys-tRNA(Cys) + 4 Gln-tRNA(Gln) + 16 Glu-tRNA(Glu) + 2 Gly-tRNA(Gly) + 2 His-tRNA(His) + 5 Ile-tRNA(Ile) + 15 Leu-tRNA(Leu) + 9 Lys-tRNA(Lys) + 2 Met-tRNA(Met) + 9 Phe-tRNA(Phe) + 7 Pro-tRNA(Pro) + 7 Ser-tRNA(Ser) + 7 Thr-tRNA(Thr) + 8 Tyr-tRNA(Tyr) + 10 Val-tRNA(Val) -> 598 H+ + 598 phosphate + 299 ADP + 299 GDP + 15 tRNA(Ala) + 14 tRNA(Arg) + 7 tRNA(Asn) + 9 tRNA(Asp) + tRNA(Cys) + 4 tRNA(Gln) + 16 tRNA(Glu) + 2 tRNA(Gly) + 2 tRNA(His) + 5 tRNA(Ile) + 15 tRNA(Leu) + 9 tRNA(Lys) + 2 tRNA(Met) + 9 tRNA(Phe) + 7 tRNA(Pro) + 7 tRNA(Ser) + 7 tRNA(Thr) + 8 tRNA(Tyr) + 10 tRNA(Val) + YHR051W_peptide  (cytoplasm)